One subsystem of Recon3D_consistent (saracardoso/Metabolic_Models), a genome-scale metabolic model of Homo sapiens: 18 reactions and 26 genes.
The model file names no subsystems; reactions are grouped by the subsystem or pathway that their identifiers have in BiGG, VMH, KEGG or MetaCyc, so a group may be only a fragment of its pathway.

1. Isocitrate dehydrogenase  NADP, EC 1.1.1.42
   Isocitrate + NADP+ -> 2-Oxoglutarate + CO2 + NADPH  (peroxisome/glyoxysome)
   Genes: IDH1
   Rhea 19629, 19630; KEGG R00267; MetaNetX MNXR100781

2. Succinate dehydrogenase, EC 1.3.5.1
   FAD + Succinate <-> FADH2 + Fumarate  (mitochondria)
   Genes: SDHA and SDHD and SDHC and SDHB
   Rhea 30345, 30344; KEGG R00408; MetaNetX MNXR99636

3. Fumarase  mitochondrial, EC 4.2.1.2
   Fumarate + H2O <-> L-Malate  (mitochondria)
   Genes: FH
   Rhea 12463, 12461; KEGG R01082; MetaNetX MNXR99705

4. Malate dehydrogenase  mitochondrial, EC 1.1.1.37, 1.1.1.299
   L-Malate + NAD+ <-> H+ + NADH + Oxaloacetate  (mitochondria)
   Genes: MDH2 or MDH1
   Rhea 21432, 21433; KEGG R00342; MetaNetX MNXR101439

5. Citrate synthase, EC 2.3.3.16, 2.3.3.1, 2.3.3.3
   Acetyl-CoA + H2O + Oxaloacetate -> Citrate + CoA + H+  (mitochondria)
   Genes: CS or CS
   Rhea 16847, 16846; KEGG R00351; MetaNetX MNXR96920

6. Aconitate hydratase, EC 4.2.1.3
   Citrate <-> Isocitrate  (mitochondria)
   Genes: ACO2 or ACO1
   Rhea 10339, 10336; KEGG R01324; MetaNetX MNXR95384

7. Isocitrate dehydrogenase  NAD, EC 1.1.1.286, 1.1.1.41
   Isocitrate + NAD+ -> 2-Oxoglutarate + CO2 + NADH  (mitochondria)
   Genes: (IDH3G and IDH3B and IDH3A) or (IDH3B and IDH3G and IDH3A) or (IDH3B and IDH3G and IDH3A) or (IDH3B and IDH3G and IDH3A) or (IDH3G and IDH3A and IDH3B) or (IDH3G and IDH3A and IDH3B)
   KEGG R00709; MetaNetX MNXR100782

8. 2-oxoglutarate dehydrogenase, EC 1.2.1.52, 2.3.1.61, 1.8.1.4, 1.2.4.2
   2-Oxoglutarate + CoA + NAD+ -> CO2 + NADH + Succinyl-CoA  (mitochondria)
   Genes: (OGDH and DLD and PDHX and DLST) or (OGDH and DLD and PDHX and DLST)
   Rhea 27789, 27788; KEGG R08549; MetaNetX MNXR95655

9. Succinyl-CoA ligase (GDP-forming), EC 6.2.1.4
   CoA + GTP + Succinate <-> GDP + Phosphate + Succinyl-CoA  (mitochondria)
   Genes: SUCLG1 and SUCLG2
   Rhea 22121, 22123; KEGG R00432; MetaNetX MNXR104637

10. Succinate  CoA ligase  ADP forming, EC 6.2.1.5
   ATP + CoA + Succinate <-> ADP + Phosphate + Succinyl-CoA  (mitochondria)
   Genes: SUCLG1 and SUCLA2
   Rhea 17664, 17663; KEGG R00405; MetaNetX MNXR104635

11. Isocitrate dehydrogenase  NADP, EC 1.1.1.42
   Isocitrate + NADP+ <-> 2-Oxoglutarate + CO2 + NADPH  (mitochondria)
   Genes: IDH2
   Rhea 19629, 19630; KEGG R00267; MetaNetX MNXR100781

12. Citrate lyase, EC 4.1.3.6
   Citrate -> Acetate + Oxaloacetate  (cytosol)
   Genes: CLYBL or CLYBL
   Rhea 10763, 10762; KEGG R00362; MetaNetX MNXR96731

13. Malate dehydrogenase, EC 1.1.1.37, 1.1.1.299
   L-Malate + NAD+ <-> H+ + NADH + Oxaloacetate  (cytosol)
   Genes: MDH1B or MDH1
   Rhea 21432, 21433; KEGG R00342; MetaNetX MNXR101439

14. Aconitate hydratase, EC 4.2.1.3
   Citrate <-> Isocitrate  (cytosol)
   Genes: IREB2 or ACO1
   Rhea 10339, 10336; KEGG R01324; MetaNetX MNXR95384

15. Isocitrate dehydrogenase (NADP), EC 1.1.1.42
   Isocitrate + NADP+ -> 2-Oxoglutarate + CO2 + NADPH  (cytosol)
   Genes: IDH1
   Rhea 19629, 19630; KEGG R00267; MetaNetX MNXR100781

16. ATP-Citrate lyase, EC 4.1.3.6, 2.3.3.8
   ATP + Citrate + CoA -> Acetyl-CoA + ADP + Oxaloacetate + Phosphate  (cytosol)
   Genes: ACLY or ACLY
   Rhea 21163, 21160; KEGG R00352; MetaNetX MNXR95268

17. Fumarase, EC 4.2.1.2
   Fumarate + H2O <-> L-Malate  (cytosol)
   Genes: FH
   Rhea 12463, 12461; KEGG R01082; MetaNetX MNXR99705

18. Succinate:Ubiquinone Oxidoreductase
   Ubiquinone-10 + Succinate -> Fumarate + Ubiquinol-10  (mitochondria)
   Genes: SDHA and SDHB and SDHC and SDHD

Subsystem: Citric Acid Cycle